A KEGG organism pathway
Organism: Bartonella henselae BM1374165 (Prokaryotes > Bacteria > Alphaproteobacteria > Bartonella)
Genes are placed on KEGG's reference pathway by orthology. The organism may not use every step.

Reaction sequence 1:
Step 1: L-Glutamate => N-Acetyl-L-glutamate. Acetyl-CoA + L-Glutamate <=> CoA + N-Acetyl-L-glutamate (R00259, EC 2.3.1.1). Catalysed by glutamate N-acetyltransferase / amino-acid N-acetyltransferase: argJ (BM1374165_00209).
Step 2: N-Acetyl-L-glutamate => N-Acetyl-L-glutamate 5-phosphate. ATP + N-Acetyl-L-glutamate <=> ADP + N-Acetyl-L-glutamate 5-phosphate (R02649, EC 2.7.2.8). Catalysed by acetylglutamate kinase: argB (BM1374165_00070).
Step 3: N-Acetyl-L-glutamate 5-phosphate => N-Acetyl-L-glutamate 5-semialdehyde. N-Acetyl-L-glutamate 5-semialdehyde + Orthophosphate + NADP+ <=> N-Acetyl-L-glutamate 5-phosphate + NADPH + H+ (R03443, EC 1.2.1.38). Catalysed by N-acetyl-gamma-glutamyl-phosphate reductase: argC_1 (BM1374165_00721), argC_2 (BM1374165_00822).
Step 4: N-Acetyl-L-glutamate 5-semialdehyde => N-Acetylornithine. N-Acetylornithine + 2-Oxoglutarate <=> N-Acetyl-L-glutamate 5-semialdehyde + L-Glutamate (R02283, EC 2.6.1.11). Catalysed by acetylornithine/N-succinyldiaminopimelate aminotransferase: argD (BM1374165_00110).
Step 5: N-Acetylornithine <=> L-Ornithine. N-Acetylornithine + L-Glutamate <=> L-Ornithine + N-Acetyl-L-glutamate (R02282, EC 2.3.1.35). Catalysed by glutamate N-acetyltransferase / amino-acid N-acetyltransferase: argJ.

Further reactions:
  Ammonia => L-Glutamine. ATP + L-Glutamate + Ammonia <=> ADP + Orthophosphate + L-Glutamine (R00253, EC 6.3.1.2). Catalysed by glutamine synthetase: glnA1 (BM1374165_00367), glnA2 (BM1374165_01063).
  L-Glutamine => Carbamoyl phosphate. 2 ATP + L-Glutamine + HCO3- + H2O <=> 2 ADP + Orthophosphate + L-Glutamate + Carbamoyl phosphate (R00575, EC 6.3.5.5). Catalysed by carbamoyl-phosphate synthase large subunit: carB (BM1374165_01203); carbamoyl-phosphate synthase small subunit: carA (BM1374165_01200).
  L-Glutamate <=> Ammonia. L-Glutamate + NAD+ + H2O <=> 2-Oxoglutarate + Ammonia + NADH + H+ (R00243, EC 1.4.1.2). Catalysed by glutamate dehydrogenase: BM1374165_01660.
  L-Glutamine => Ammonia. L-Glutamine + H2O <=> L-Glutamate + Ammonia (R00256, EC 3.5.1.2, 6.3.5.5). Catalysed by carbamoyl-phosphate synthase large subunit: carB; carbamoyl-phosphate synthase small subunit: carA; phosphoribosylformylglycinamidine synthase subunit PurQ / glutaminase: purQ (BM1374165_01021).
  2-Oxoglutarate => L-Glutamate. L-Aspartate + 2-Oxoglutarate <=> Oxaloacetate + L-Glutamate (R00355, EC 2.6.1.1). Catalysed by aspartate aminotransferase: aatA (BM1374165_01205).

This pathway is Arginine biosynthesis - Bartonella henselae BM1374165.
KEGG pathway bhs00220
Class: Metabolism > Amino acid metabolism

Modules complete in this genome:
  Ornithine biosynthesis, glutamate => ornithine (M00028)
